One subsystem of Diaphorobacter-nitroreducens (paromita98/RECONSTRUCTION-OF-GENOME-SCALE-METABOLIC-MODEL), a genome-scale metabolic model of Diaphorobacter nitroreducens: 28 reactions and 4 genes.

1. Adenosine 5'-monophosphate phosphohydrolase, EC 3.1.3.5
   H2O + AMP -> Phosphate + Adenosine  (cytosol)
   Genes: NZ_CP016278_1_2054759_2054055 or NZ_CP016278_1_2476972_2475212
   KEGG R00183; MetaNetX MNXR102037

2. Adenosine aminohydrolase, EC 3.5.4.4
   H2O + H+ + Adenosine -> NH3 + Inosine  (cytosol)
   KEGG R01560; MetaNetX MNXR95432

3. inosine:phosphate alpha-D-ribosyltransferase, EC 2.4.2.1
   Phosphate + Inosine <-> Ribose 1-phosphate + HYXN  (cytosol)
   Genes: NZ_CP016278_1_1260045_1259230 or NZ_CP016278_1_556002_555688
   KEGG R01863; MetaNetX MNXR103347

4. Deoxyinosine:orthophosphate ribosyltransferase, EC 2.4.2.1
   Phosphate + Deoxyinosine <-> HYXN + deoxyribose-1-phosphate  (cytosol)
   Genes: NZ_CP016278_1_1260045_1259230 or NZ_CP016278_1_556002_555688
   KEGG R02748; MetaNetX MNXR103348

5. Deoxyguanosine:orthophosphate ribosyltransferase, EC 2.4.2.1
   Phosphate + Deoxyguanosine <-> Guanine + deoxyribose-1-phosphate  (cytosol)
   Genes: NZ_CP016278_1_1260045_1259230 or NZ_CP016278_1_556002_555688
   KEGG R01969; MetaNetX MNXR103346

6. guanosine:phosphate alpha-D-ribosyltransferase, EC 2.4.2.1
   Phosphate + Guanosine <-> Ribose 1-phosphate + Guanine  (cytosol)
   Genes: NZ_CP016278_1_1260045_1259230 or NZ_CP016278_1_556002_555688
   KEGG R02147; MetaNetX MNXR103345

7. Adenosine:phosphate alpha-D-ribosyltransferase, EC 2.4.2.1
   Phosphate + Adenosine <-> Adenine + Ribose 1-phosphate  (cytosol)
   Genes: NZ_CP016278_1_1260045_1259230 or NZ_CP016278_1_556002_555688
   KEGG R01561; MetaNetX MNXR103343

8. Deoxyadenosine:orthophosphate ribosyltransferase, EC 2.4.2.1
   Phosphate + Deoxyadenosine <-> Adenine + deoxyribose-1-phosphate  (cytosol)
   Genes: NZ_CP016278_1_1260045_1259230 or NZ_CP016278_1_556002_555688
   KEGG R02557; MetaNetX MNXR103344

9. deoxyuridine:orthophosphate 2-deoxy-D-ribosyltransferase, EC 2.4.2.1
   Phosphate + Deoxyuridine <-> Uracil + deoxyribose-1-phosphate  (cytosol)
   Genes: NZ_CP016278_1_1260045_1259230 or NZ_CP016278_1_556002_555688
   KEGG R02484; MetaNetX MNXR97818

10. purine-nucleoside:phosphate ribosyltransferase, EC 2.4.2.1
   Phosphate + Nebularine <-> Ribose 1-phosphate + Purine  (cytosol)
   Genes: NZ_CP016278_1_1260045_1259230 or NZ_CP016278_1_556002_555688
   KEGG R08368; MetaNetX MNXR103350

11. Cytidine-5'-monophosphate phosphohydrolase, EC 3.1.3.5
   H2O + CMP -> Phosphate + Cytidine  (cytosol)
   Genes: NZ_CP016278_1_2054759_2054055 or NZ_CP016278_1_2476972_2475212
   KEGG R00511; MetaNetX MNXR102034

12. Uridine 5'-monophosphate phosphohydrolase, EC 3.1.3.5
   H2O + UMP -> Phosphate + Uridine  (cytosol)
   Genes: NZ_CP016278_1_2054759_2054055 or NZ_CP016278_1_2476972_2475212
   KEGG R00963; MetaNetX MNXR102032

13. Inosine 5'-monophosphate phosphohydrolase, EC 3.1.3.5
   H2O + IMP -> Phosphate + Inosine  (cytosol)
   Genes: NZ_CP016278_1_2054759_2054055 or NZ_CP016278_1_2476972_2475212
   KEGG R01126; MetaNetX MNXR102030

14. Guanosine 5'-monophosphate phosphohydrolase, EC 3.1.3.5
   H2O + GMP -> Phosphate + Guanosine  (cytosol)
   Genes: NZ_CP016278_1_2054759_2054055 or NZ_CP016278_1_2476972_2475212
   KEGG R01227; MetaNetX MNXR100381

15. Thymidylate 5'-phosphohydrolase, EC 3.1.3.5
   H2O + dTMP -> Phosphate + Thymidine  (cytosol)
   Genes: NZ_CP016278_1_2054759_2054055 or NZ_CP016278_1_2476972_2475212
   KEGG R01569; MetaNetX MNXR102035

16. 2'-Deoxycytidine 5'-monophosphate phosphohydrolase, EC 3.1.3.5
   H2O + dCMP -> Phosphate + Deoxycytidine  (cytosol)
   Genes: NZ_CP016278_1_2054759_2054055 or NZ_CP016278_1_2476972_2475212
   KEGG R01664; MetaNetX MNXR102033

17. 2'-Deoxyguanosine 5'-monophosphate phosphohydrolase, EC 3.1.3.5
   H2O + dGMP -> Phosphate + Deoxyguanosine  (cytosol)
   Genes: NZ_CP016278_1_2054759_2054055 or NZ_CP016278_1_2476972_2475212
   KEGG R01968; MetaNetX MNXR102038

18. 2'-Deoxyadenosine 5'-monophosphate phosphohydrolase, EC 3.1.3.5
   H2O + dAMP -> Phosphate + Deoxyadenosine  (cytosol)
   Genes: NZ_CP016278_1_2054759_2054055 or NZ_CP016278_1_2476972_2475212
   KEGG R02088; MetaNetX MNXR102036

19. Deoxyadenosine aminohydrolase, EC 3.5.4.4
   H2O + H+ + Deoxyadenosine -> NH3 + Deoxyinosine  (cytosol)
   KEGG R02556; MetaNetX MNXR97076

20. 2'-Deoxyuridine 5'-monophosphate phosphohydrolase, EC 3.1.3.5
   H2O + dUMP -> Phosphate + Deoxyuridine  (cytosol)
   Genes: NZ_CP016278_1_2054759_2054055 or NZ_CP016278_1_2476972_2475212
   KEGG R02102; MetaNetX MNXR102028

21. Nicotinamide ribonucleotide phosphohydrolase, EC 3.1.3.5
   H2O + Nicotinamide ribonucleotide -> Phosphate + N-Ribosylnicotinamide  (cytosol)
   Genes: NZ_CP016278_1_2054759_2054055 or NZ_CP016278_1_2476972_2475212
   KEGG R02323; MetaNetX MNXR101970

22. N-Ribosylnicotinamide:orthophosphate ribosyltransferase, EC 2.4.2.1
   Phosphate + N-Ribosylnicotinamide -> H+ + Nicotinamide + Ribose 1-phosphate  (cytosol)
   Genes: NZ_CP016278_1_1260045_1259230 or NZ_CP016278_1_556002_555688
   KEGG R02294; MetaNetX MNXR103048

23. Xanthosine 5'-phosphate phosphohydrolase, EC 3.1.3.5
   H2O + XMP -> Phosphate + Xanthosine  (cytosol)
   Genes: NZ_CP016278_1_2054759_2054055 or NZ_CP016278_1_2476972_2475212
   KEGG R02719; MetaNetX MNXR102029

24. Xanthosine:orthophosphate ribosyltransferase, EC 2.4.2.1
   Phosphate + Xanthosine -> Ribose 1-phosphate + XAN  (cytosol)
   Genes: NZ_CP016278_1_1260045_1259230 or NZ_CP016278_1_556002_555688
   KEGG R02297; MetaNetX MNXR103349

25. Nicotinate D-ribonucleotide phosphohydrolase, EC 3.1.3.5
   H2O + Nicotinate ribonucleotide -> Phosphate + Nicotinate D-ribonucleoside  (cytosol)
   Genes: NZ_CP016278_1_2054759_2054055 or NZ_CP016278_1_2476972_2475212
   KEGG R03346; MetaNetX MNXR102027

26. Nicotinate D-ribonucleoside:orthophosphate ribosyltransferase, EC 2.4.2.1
   Phosphate + Nicotinate D-ribonucleoside -> H+ + Ribose 1-phosphate + Niacin  (cytosol)
   Genes: NZ_CP016278_1_1260045_1259230 or NZ_CP016278_1_556002_555688
   KEGG R02295; MetaNetX MNXR102011

27. 5'-ribonucleotide phosphohydrolase, EC 3.1.3.5
   H2O + 5'-Ribonucleotide -> Phosphate + H+ + Ribonucleoside  (cytosol)
   Genes: NZ_CP016278_1_2054759_2054055 or NZ_CP016278_1_2476972_2475212
   KEGG R07297; MetaNetX MNXR110972

28. 5'-nucleotidase (dIMP), EC 3.1.3.5
   H2O + dIMP -> Phosphate + Deoxyinosine  (cytosol)
   Genes: NZ_CP016278_1_2054759_2054055 or NZ_CP016278_1_2476972_2475212

Subsystem: adenosine nucleotides degradation II